Pathway: Biosynthesis of nucleotide sugars - Vibrio rotiferianus
KEGG pathway vro01250
Organism: Vibrio rotiferianus (Prokaryotes > Bacteria > other Gammaproteobacteria > Vibrio)
Derived from the reference map by orthology, which does not show that the pathway is active here.
Class: Pathway map

UDP-MurNAc biosynthesis, Fru-6P => UDP-MurNAc (module M00995, complete in this genome)
1. D-Fructose 6-phosphate => D-Glucosamine 6-phosphate. L-Glutamine + D-Fructose 6-phosphate <=> L-Glutamate + D-Glucosamine 6-phosphate (R00768, EC 2.6.1.16). Catalysed by glutamine---fructose-6-phosphate transaminase (isomerizing): BSZ04_21490.
2. D-Glucosamine 6-phosphate => alpha-D-Glucosamine 1-phosphate. alpha-D-Glucosamine 1-phosphate <=> D-Glucosamine 6-phosphate (R02060, EC 5.4.2.10). Catalysed by phosphoglucosamine mutase: BSZ04_11190.
3. alpha-D-Glucosamine 1-phosphate => N-Acetyl-alpha-D-glucosamine 1-phosphate. Acetyl-CoA + alpha-D-Glucosamine 1-phosphate <=> CoA + N-Acetyl-alpha-D-glucosamine 1-phosphate (R05332, EC 2.3.1.157). Catalysed by bifunctional UDP-N-acetylglucosamine pyrophosphorylase / glucosamine-1-phosphate N-acetyltransferase: BSZ04_23425.
4. N-Acetyl-alpha-D-glucosamine 1-phosphate => UDP-N-acetyl-alpha-D-glucosamine. UTP + N-Acetyl-alpha-D-glucosamine 1-phosphate <=> Diphosphate + UDP-N-acetyl-alpha-D-glucosamine (R00416, EC 2.7.7.23). Catalysed by bifunctional UDP-N-acetylglucosamine pyrophosphorylase / glucosamine-1-phosphate N-acetyltransferase: BSZ04_23425.
5. UDP-N-acetyl-alpha-D-glucosamine => UDP-N-acetyl-3-(1-carboxyvinyl)-D-glucosamine. Phosphoenolpyruvate + UDP-N-acetyl-alpha-D-glucosamine <=> UDP-N-acetyl-3-(1-carboxyvinyl)-D-glucosamine + Orthophosphate (R00660, EC 2.5.1.7). Catalysed by UDP-N-acetylglucosamine 1-carboxyvinyltransferase: BSZ04_10100.
6. UDP-N-acetyl-3-(1-carboxyvinyl)-D-glucosamine => UDP-N-acetylmuramate. UDP-N-acetylmuramate + NAD+ <=> UDP-N-acetyl-3-(1-carboxyvinyl)-D-glucosamine + NADH + H+ (R03191, EC 1.3.1.98). Catalysed by UDP-N-acetylmuramate dehydrogenase: BSZ04_24200. Alternatively: UDP-N-acetylmuramate + NADP+ <=> UDP-N-acetyl-3-(1-carboxyvinyl)-D-glucosamine + NADPH + H+ (R03192, EC 1.3.1.98). Catalysed by UDP-N-acetylmuramate dehydrogenase: BSZ04_24200.

ADP-LDmanHep biosynthesis, sedoheptulose-7P => ADP-LDmanHep (module M00064, complete in this genome)
1. Sedoheptulose 7-phosphate <=> D-glycero-beta-D-manno-Heptose 7-phosphate (R05645, EC 5.3.1.28). Catalysed by D-sedoheptulose 7-phosphate isomerase: BSZ04_12075.
2. D-glycero-beta-D-manno-Heptose 7-phosphate => D-glycero-beta-D-manno-Heptose 1,7-bisphosphate. ATP + D-glycero-beta-D-manno-Heptose 7-phosphate <=> ADP + D-glycero-beta-D-manno-Heptose 1,7-bisphosphate (R05646, EC 2.7.1.167). Catalysed by D-beta-D-heptose 7-phosphate kinase / D-beta-D-heptose 1-phosphate adenosyltransferase: BSZ04_21350.
3. D-glycero-beta-D-manno-Heptose 1,7-bisphosphate => D-glycero-beta-D-manno-Heptose 1-phosphate. D-glycero-beta-D-manno-Heptose 1,7-bisphosphate + H2O <=> D-glycero-beta-D-manno-Heptose 1-phosphate + Orthophosphate (R05647, EC 3.1.3.82). Catalysed by D-glycero-D-manno-heptose 1,7-bisphosphate phosphatase: BSZ04_19970.
4. D-glycero-beta-D-manno-Heptose 1-phosphate => ADP-D-glycero-beta-D-manno-heptose. ATP + D-glycero-beta-D-manno-Heptose 1-phosphate <=> Diphosphate + ADP-D-glycero-beta-D-manno-heptose (R05644, EC 2.7.7.70). Catalysed by D-beta-D-heptose 7-phosphate kinase / D-beta-D-heptose 1-phosphate adenosyltransferase: BSZ04_21350.
5. ADP-D-glycero-beta-D-manno-heptose <=> ADP-L-glycero-beta-D-manno-heptose (R05176, EC 5.1.3.20). Catalysed by ADP-L-glycero-D-manno-heptose 6-epimerase: BSZ04_22270.

UDP-Gal biosynthesis, Gal => UDP-Gal (module M00554, complete in this genome)
1. alpha-D-Galactose => alpha-D-Galactose 1-phosphate. ATP + alpha-D-Galactose <=> ADP + alpha-D-Galactose 1-phosphate (R01092, EC 2.7.1.6). Catalysed by galactokinase: BSZ04_11510.
2. alpha-D-Galactose 1-phosphate => UDP-alpha-D-galactose. UDP-glucose + alpha-D-Galactose 1-phosphate <=> D-Glucose 1-phosphate + UDP-alpha-D-galactose (R00955, EC 2.7.7.12). Catalysed by UDPglucose--hexose-1-phosphate uridylyltransferase: BSZ04_11505.

UDP-GlcA/GalA biosynthesis, UDP-Glc => UDP-GlcA => UDP-GalA (module M00999, complete in this genome)
1. UDP-glucose => UDP-glucuronate. UDP-glucose + H2O + 2 NAD+ <=> UDP-glucuronate + 2 NADH + 2 H+ (R00286, EC 1.1.1.22). Catalysed by UDPglucose 6-dehydrogenase: BSZ04_22065.
2. UDP-glucuronate <=> UDP-D-galacturonate (R01385, EC 5.1.3.6). Catalysed by UDP-glucuronate 4-epimerase: BSZ04_17790.

UDP-ManNAcA biosynthesis, UDP-GlcNAc => UDP-ManNAcA (module M01014, complete in this genome)
1. UDP-N-acetyl-alpha-D-glucosamine <=> UDP-N-acetyl-D-mannosamine (R00420, EC 5.1.3.14). Catalysed by UDP-N-acetylglucosamine 2-epimerase (non-hydrolysing): BSZ04_22120.
2. UDP-N-acetyl-D-mannosamine => UDP-N-acetyl-D-mannosaminouronate. UDP-N-acetyl-D-mannosamine + 2 NAD+ + H2O <=> UDP-N-acetyl-D-mannosaminouronate + 2 NADH + 2 H+ (R03317, EC 1.1.1.336). Catalysed by UDP-N-acetyl-D-mannosaminuronic acid dehydrogenase: BSZ04_22115.

CMP-KDO biosynthesis, ribulose-5P => CMP-KDO (module M00063, partly present)
1. D-Ribulose 5-phosphate => D-Arabinose 5-phosphate. D-Arabinose 5-phosphate <=> D-Ribulose 5-phosphate (R01530, EC 5.3.1.13). Catalysed by arabinose-5-phosphate isomerase: BSZ04_10060.
2. D-Arabinose 5-phosphate => 3-Deoxy-D-manno-octulosonate 8-phosphate. 3-Deoxy-D-manno-octulosonate 8-phosphate + Orthophosphate <=> Phosphoenolpyruvate + D-Arabinose 5-phosphate + H2O (R03254, EC 2.5.1.55). Catalysed by 2-dehydro-3-deoxyphosphooctonate aldolase (KDO 8-P synthase): BSZ04_19685.
3. 3-Deoxy-D-manno-octulosonate 8-phosphate => 3-Deoxy-D-manno-octulosonate. Reaction R03350. No gene is listed for this step.
4. 3-Deoxy-D-manno-octulosonate => CMP-3-deoxy-D-manno-octulosonate. CTP + 3-Deoxy-D-manno-octulosonate <=> Diphosphate + CMP-3-deoxy-D-manno-octulosonate (R03351, EC 2.7.7.38). Catalysed by 3-deoxy-manno-octulosonate cytidylyltransferase (CMP-KDO synthetase): BSZ04_18265.

UDP-Glc biosynthesis, Glc => UDP-Glc (module M00549, partly present)
1. alpha-D-Glucose => alpha-D-Glucose 6-phosphate. Reaction R01786 or R02189. No gene is listed for this step.
2. alpha-D-Glucose 6-phosphate => D-Glucose 1-phosphate. D-Glucose 1-phosphate <=> alpha-D-Glucose 6-phosphate (R00959, EC 5.4.2.2). Catalysed by phosphoglucomutase: BSZ04_19200.
3. D-Glucose 1-phosphate => UDP-glucose. UTP + D-Glucose 1-phosphate <=> Diphosphate + UDP-glucose (R00289, EC 2.7.7.9). Catalysed by UTP--glucose-1-phosphate uridylyltransferase: BSZ04_09840.

dTDP-L-Rha biosynthesis, Glc-1P => dTDP-L-Rha (module M00793, partly present)
1. D-Glucose 1-phosphate => dTDP-glucose. dTTP + D-Glucose 1-phosphate <=> Diphosphate + dTDP-glucose (R02328, EC 2.7.7.24). Catalysed by glucose-1-phosphate thymidylyltransferase: BSZ04_22350.
2. dTDP-glucose => dTDP-4-oxo-6-deoxy-D-glucose. dTDP-glucose <=> dTDP-4-oxo-6-deoxy-D-glucose + H2O (R06513, EC 4.2.1.46). Catalysed by dTDP-glucose 4,6-dehydratase: BSZ04_22355.
3. dTDP-4-oxo-6-deoxy-D-glucose => dTDP-4-dehydro-beta-L-rhamnose. Reaction R06514. No gene is listed for this step.
4. dTDP-4-dehydro-beta-L-rhamnose => dTDP-L-rhamnose. Reaction R02777. No gene is listed for this step.

GDP-DDmanHep biosynthesis, sedoheptulose-7P => GDP-DDmanHep (module M01028, partly present)
1. Sedoheptulose 7-phosphate <=> D-glycero-alpha-D-manno-Heptose 7-phosphate (R09769, EC 5.3.1.28). Catalysed by D-sedoheptulose 7-phosphate isomerase: BSZ04_12075.
2. D-glycero-alpha-D-manno-Heptose 7-phosphate => D-glycero-alpha-D-manno-Heptose 1,7-bisphosphate. Reaction R09770. No gene is listed for this step.
3. D-glycero-alpha-D-manno-Heptose 1,7-bisphosphate => D-glycero-alpha-D-manno-Heptose 1-phosphate. D-glycero-alpha-D-manno-Heptose 1,7-bisphosphate + H2O <=> D-glycero-alpha-D-manno-Heptose 1-phosphate + Orthophosphate (R09771, EC 3.1.3.83). Catalysed by D-glycero-D-manno-heptose 1,7-bisphosphate phosphatase: BSZ04_19970.
4. D-glycero-alpha-D-manno-Heptose 1-phosphate => GDP-D-glycero-alpha-D-manno-heptose. Reaction R09772. No gene is listed for this step.

GDP-Man biosynthesis, Fru-6P => GDP-Man (module M01000, partly present)
1. D-Fructose 6-phosphate <=> D-Mannose 6-phosphate. D-Mannose 6-phosphate <=> D-Fructose 6-phosphate (R00772, EC 5.3.1.8). Catalysed by mannose-6-phosphate isomerase: BSZ04_06655, BSZ04_08180.
2. D-Mannose 6-phosphate <=> D-Mannose 1-phosphate (R01818, EC 5.4.2.8). Catalysed by phosphomannomutase: BSZ04_07070.
3. D-Mannose 1-phosphate => GDP-mannose. Reaction R00885. No gene is listed for this step.

Further reactions
  UDP-N-acetyl-alpha-D-glucosamine => UDP-2-acetamido-4-dehydro-2,6-dideoxyglucose. UDP-N-acetyl-alpha-D-glucosamine <=> UDP-2-acetamido-4-dehydro-2,6-dideoxyglucose + H2O (R10266, EC 4.2.1.135). Catalysed by UDP-N-acetylglucosamine 4,6-dehydratase: BSZ04_22070.
  1,6-Anhydro-N-acetyl-beta-muramate => N-Acetylmuramic acid 6-phosphate. ATP + 1,6-Anhydro-N-acetyl-beta-muramate + H2O <=> ADP + N-Acetylmuramic acid 6-phosphate (R12755, EC 2.7.1.170). Catalysed by anhydro-N-acetylmuramic acid kinase: BSZ04_20785.
  UDP-glucuronate => UDP-D-xylose. UDP-glucuronate <=> UDP-D-xylose + CO2 (R01384, EC 4.1.1.35). Catalysed by UDP-glucuronate decarboxylase: BSZ04_14510.
  N-Acetyl-D-glucosamine => N-Acetyl-D-glucosamine 6-phosphate. ATP + N-Acetyl-D-glucosamine <=> ADP + N-Acetyl-D-glucosamine 6-phosphate (R01201, EC 2.7.1.59). Catalysed by N-acetylglucosamine kinase: BSZ04_15560.
  UDP-glucose <=> UDP-alpha-D-galactose (R00291, EC 5.1.3.2). Catalysed by UDP-glucose 4-epimerase: BSZ04_08435, BSZ04_11500.
  D-Glucose 1-phosphate => ADP-glucose. ATP + D-Glucose 1-phosphate <=> Diphosphate + ADP-glucose (R00948, EC 2.7.7.27). Catalysed by glucose-1-phosphate adenylyltransferase: BSZ04_08685, BSZ04_16665, BSZ04_18090.
  alpha-D-Glucose 6-phosphate <=> D-Fructose 6-phosphate (R13199, EC 5.3.1.9). Catalysed by glucose-6-phosphate isomerase: BSZ04_09700.

Modules complete in this genome
  ADP-LDmanHep biosynthesis, sedoheptulose-7P => ADP-LDmanHep (M00064)
  UDP-Gal biosynthesis, Gal => UDP-Gal (M00554)
  UDP-GlcNAc biosynthesis, prokaryotes, Fru-6P => UDP-GlcNAc (M00909)
  UDP-MurNAc biosynthesis, Fru-6P => UDP-MurNAc (M00995)
  UDP-GlcA/GalA biosynthesis, UDP-Glc => UDP-GlcA => UDP-GalA (M00999)
  UDP-ManNAcA biosynthesis, UDP-GlcNAc => UDP-ManNAcA (M01014)
